# Biosynthesis of secondary metabolites - Nannospalax galili (Upper Galilee mountains blind mole rat) (part 3 of 3)
KEGG pathway ngi01110
Organism: Nannospalax galili (Upper Galilee mountains blind mole rat) (Eukaryotes > Animals > Mammals > Rodents)
Genes are placed on KEGG's reference pathway by orthology. The organism may not use every step.

## Further reactions
L-2-Aminoadipate 6-semialdehyde <=> N6-(L-1,3-Dicarboxypropyl)-L-lysine. N6-(L-1,3-Dicarboxypropyl)-L-lysine + NAD+ + H2O <=> L-Glutamate + L-2-Aminoadipate 6-semialdehyde + NADH + H+ (R02313, EC 1.5.1.9). Catalysed by alpha-aminoadipic semialdehyde synthase: Aass (103730601).
N6-(L-1,3-Dicarboxypropyl)-L-lysine <=> L-Lysine. N6-(L-1,3-Dicarboxypropyl)-L-lysine + NADP+ + H2O <=> L-Lysine + 2-Oxoglutarate + NADPH + H+ (R00716, EC 1.5.1.8). Catalysed by alpha-aminoadipic semialdehyde synthase: Aass.
L-2-Aminoadipate <=> L-2-Aminoadipate 6-semialdehyde. L-2-Aminoadipate 6-semialdehyde + NAD+ + H2O <=> L-2-Aminoadipate + NADH + H+ (R03102, EC 1.2.1.31). Catalysed by aldehyde dehydrogenase family 7 member A1: Aldh7a1.
L-2-Aminoadipate <=> L-2-Aminoadipate 6-semialdehyde. L-2-Aminoadipate 6-semialdehyde + NADP+ + H2O <=> L-2-Aminoadipate + NADPH + H+ (R03103, EC 1.2.1.31). Catalysed by aldehyde dehydrogenase family 7 member A1: Aldh7a1.
Cephalosporin C <=> (7R)-7-(5-Carboxy-5-oxopentanoyl)aminocephalosporinate. Cephalosporin C + H2O + Oxygen <=> (7R)-7-(5-Carboxy-5-oxopentanoyl)aminocephalosporinate + Ammonia + Hydrogen peroxide (R07400, EC 1.4.3.3). Catalysed by D-amino-acid oxidase: Dao (103746689).
S-Adenosyl-L-methionine <=> S-Adenosylmethioninamine. S-Adenosyl-L-methionine + H+ <=> S-Adenosylmethioninamine + CO2 (R00178, EC 4.1.1.50). Catalysed by S-adenosylmethionine decarboxylase: Amd1 (103749544), 103751576.
L-Arginine <=> Urea + L-Ornithine. L-Arginine + H2O <=> L-Ornithine + Urea (R00551, EC 3.5.3.1). Catalysed by arginase: Arg1 (103724937), Arg2 (103749295).
L-Arginine <=> L-Citrulline. 2 L-Arginine + 4 Oxygen + 3 NADPH + 3 H+ <=> 2 Nitric oxide + 2 L-Citrulline + 3 NADP+ + 4 H2O (R00557, EC 1.14.13.39). Catalysed by nitric-oxide synthase, brain: Nos1 (103745523); nitric-oxide synthase, inducible: Nos2 (103724501); nitric-oxide synthase, endothelial: Nos3 (103745303).
L-Arginine <=> Agmatine. L-Arginine <=> Agmatine + CO2 (R00566, EC 4.1.1.19). Catalysed by arginine decarboxylase: Azin2 (103730902).
Propanoyl-CoA <=> (S)-Methylmalonyl-CoA. ATP + Propanoyl-CoA + HCO3- <=> ADP + Orthophosphate + (S)-Methylmalonyl-CoA (R01859, EC 6.4.1.3). Catalysed by propionyl-CoA carboxylase alpha subunit: Pcca (103733836); propionyl-CoA carboxylase beta subunit: Pccb (103740965).
Isocitrate <=> 2-Oxoglutarate. Isocitrate + NAD+ <=> 2-Oxoglutarate + CO2 + NADH + H+ (R00709, EC 1.1.1.41). Catalysed by isocitrate dehydrogenase (NAD+): Idh3a (103726021), Idh3g (103731201), Idh3b (103751138).
Isocitrate <=> Oxalosuccinate. Isocitrate + NADP+ <=> Oxalosuccinate + NADPH + H+ (R01899, EC 1.1.1.42). Catalysed by isocitrate dehydrogenase: Idh1 (103744452), Idh2 (103749898).
Oxalosuccinate <=> 2-Oxoglutarate. Oxalosuccinate <=> 2-Oxoglutarate + CO2 (R00268, EC 1.1.1.42). Catalysed by isocitrate dehydrogenase: Idh1, Idh2.
(S)-Malate <=> Fumarate. (S)-Malate <=> Fumarate + H2O (R01082, EC 4.2.1.2). Catalysed by fumarate hydratase, class II: Fh (103746894).
D-Glucose 1-phosphate <=> alpha-D-Glucose 6-phosphate (R00959, EC 5.4.2.2). Catalysed by phosphoglucomutase: Pgm1 (103732479); phosphoglucomutase / phosphopentomutase: Pgm2 (103734333).
alpha-D-Glucose 6-phosphate <=> beta-D-Glucose 6-phosphate (R02739, EC 5.3.1.9). Catalysed by glucose-6-phosphate isomerase: Gpi (103739142).
beta-D-Glucose 6-phosphate <=> D-Glucono-1,5-lactone 6-phosphate. beta-D-Glucose 6-phosphate + NADP+ <=> D-Glucono-1,5-lactone 6-phosphate + NADPH + H+ (R02736, EC 1.1.1.363, 1.1.1.49). Catalysed by glucose-6-phosphate 1-dehydrogenase: G6pd (103731231); hexose-6-phosphate dehydrogenase: H6pd (103733152).
D-Glucono-1,5-lactone 6-phosphate <=> 6-Phospho-D-gluconate. D-Glucono-1,5-lactone 6-phosphate + H2O <=> 6-Phospho-D-gluconate (R02035, EC 3.1.1.31). Catalysed by 6-phosphogluconolactonase: Pgls (103726946); hexose-6-phosphate dehydrogenase: H6pd.
6-Phospho-D-gluconate <=> D-Ribulose 5-phosphate. 6-Phospho-D-gluconate + NADP+ <=> D-Ribulose 5-phosphate + CO2 + NADPH + H+ (R01528, EC 1.1.1.44). Catalysed by 6-phosphogluconate dehydrogenase: Pgd (103733013).
6-Phospho-D-gluconate <=> D-Ribulose 5-phosphate. 6-Phospho-D-gluconate + NAD+ <=> D-Ribulose 5-phosphate + CO2 + NADH + H+ (R10221, EC 1.1.1.343). Catalysed by 6-phosphogluconate dehydrogenase: Pgd.
beta-D-Glucose 6-phosphate <=> D-Glucono-1,5-lactone 6-phosphate. beta-D-Glucose 6-phosphate + NAD+ <=> D-Glucono-1,5-lactone 6-phosphate + NADH + H+ (R10907, EC 1.1.1.363). Catalysed by glucose-6-phosphate 1-dehydrogenase: G6pd.
alpha-D-Glucose 6-phosphate <=> beta-D-Fructose 6-phosphate (R02740, EC 5.3.1.9). Catalysed by glucose-6-phosphate isomerase: Gpi.
alpha-D-Glucose 6-phosphate <=> D-Fructose 6-phosphate (R13199, EC 5.3.1.9). Catalysed by glucose-6-phosphate isomerase: Gpi.
D-Glucose 1-phosphate <=> D-Glucose 6-phosphate (R08639, EC 5.4.2.2). Catalysed by phosphoglucomutase: Pgm1.
D-Glucose 6-phosphate <=> D-Glucose. ATP + D-Glucose <=> ADP + D-Glucose 6-phosphate (R00299, EC 2.7.1.1, 2.7.1.2). Catalysed by hexokinase: Hk2 (103726981), Hk1 (103729731), Hkdc1 (103729733), Hk3 (103745389); glucokinase: Gck (103734982).
D-Glucono-1,5-lactone <=> D-Gluconic acid. D-Glucono-1,5-lactone + H2O <=> D-Gluconic acid (R01519, EC 3.1.1.17). Catalysed by gluconolactonase: Rgn (103726495), 103750122.
D-Glucose 6-phosphate <=> D-Glucose. D-Glucose 6-phosphate + H2O <=> D-Glucose + Orthophosphate (R00303, EC 3.1.3.9). Catalysed by glucose-6-phosphatase: G6pc1 (103735922), G6pc3 (103738281).
D-Glucose 6-phosphate <=> D-Fructose 6-phosphate (R00771, EC 5.3.1.9). Catalysed by glucose-6-phosphate isomerase: Gpi.
D-Glucose 6-phosphate <=> 1D-myo-Inositol 3-phosphate (R07324, EC 5.5.1.4). Catalysed by myo-inositol-1-phosphate synthase: Isyna1 (103726868).
1D-myo-Inositol 3-phosphate <=> myo-Inositol. 1D-myo-Inositol 3-phosphate + H2O <=> myo-Inositol + Orthophosphate (R01187, EC 3.1.3.25). Catalysed by myo-inositol-1(or 4)-monophosphatase: Impa1 (103727960), Impa2 (103735433).
Starch <=> D-Glucose 1-phosphate. Starch + Orthophosphate <=> Amylose + D-Glucose 1-phosphate (R02111, EC 2.4.1.1). Catalysed by glycogen phosphorylase: Pygl (103731504), Pygm (103738781), Pygb (103748529); glycogen debranching enzyme: Agl (103734650).
Starch <=> Maltose + Dextrin. Starch <=> Dextrin + Maltose (R02112, EC 3.2.1.1). Catalysed by alpha-amylase: 103746307, 103746311, 103751580, 103751671, 103751673.
Maltodextrin <=> Maltose. Maltodextrin + H2O <=> Maltose (R11262, EC 3.2.1.1). Catalysed by alpha-amylase: 103746307, 103746311, 103751580, 103751671, 103751673.
alpha,alpha-Trehalose <=> D-Glucose. alpha,alpha-Trehalose + H2O <=> 2 D-Glucose (R00010, EC 3.2.1.28). Catalysed by alpha,alpha-trehalase: Treh (103727874).
Succinate <=> Succinyl-CoA. GTP + Succinate + CoA <=> GDP + Orthophosphate + Succinyl-CoA (R00432, EC 6.2.1.4). Catalysed by succinyl-CoA synthetase alpha subunit: Suclg1 (103739781); succinyl-CoA synthetase beta subunit: Sucla2 (103726745), Suclg2 (103729140).
Succinate <=> Succinyl-CoA. ITP + Succinate + CoA <=> IDP + Orthophosphate + Succinyl-CoA (R00727, EC 6.2.1.4). Catalysed by succinyl-CoA synthetase alpha subunit: Suclg1; succinyl-CoA synthetase beta subunit: Sucla2, Suclg2.
Succinate <=> Fumarate. Quinone + Succinate <=> Hydroquinone + Fumarate (R02164, EC 1.3.5.1). Catalysed by succinate dehydrogenase (ubiquinone) flavoprotein subunit: Sdha (103749659); succinate dehydrogenase (ubiquinone) iron-sulfur subunit: Sdhb (103725310); succinate dehydrogenase (ubiquinone) cytochrome b560 subunit: Sdhc (103745944); succinate dehydrogenase (ubiquinone) membrane anchor subunit: Sdhd (103733879).
L-Threonine <=> Glycine. L-Threonine <=> Glycine + Acetaldehyde (R00751, EC 4.1.2.48). Catalysed by threonine aldolase: 103747287.
L-Threonine <=> 2-Oxobutanoate. L-Threonine <=> 2-Oxobutanoate + Ammonia (R00996, EC 4.3.1.19). Catalysed by L-serine/L-threonine ammonia-lyase: Sdsl, Sds.
Fe-coproporphyrin III <=> Coproporphyrin III. Fe-coproporphyrin III + 2 H+ <=> Coproporphyrin III + Fe2+ (R11329, EC 4.99.1.9). Catalysed by protoporphyrin/coproporphyrin ferrochelatase: Fech.
Aminofructose 6-phosphate <=> Iminoerythrose 4-phosphate. Aminofructose 6-phosphate + D-Ribose 5-phosphate <=> Iminoerythrose 4-phosphate + Sedoheptulose 7-phosphate (R06590, EC 2.2.1.1). Catalysed by transketolase: Tktl1, Tktl2, Tkt.
Cadaverine <=> 5-Aminopentanal. Cadaverine + H2O + Oxygen <=> 5-Aminopentanal + Ammonia + Hydrogen peroxide (R06740, EC 1.4.3.21). Catalysed by primary-amine oxidase: Aoc2, Aoc3.
AMP <=> ADP. ADP + H2O <=> AMP + Orthophosphate (R00122, EC 3.6.1.5). Catalysed by apyrase: Entpd8, Entpd1, Entpd3.
AMP <=> ADP. ATP + AMP <=> 2 ADP (R00127, EC 2.7.4.3). Catalysed by adenylate kinase: Ak1 (103727339), Ak7 (103727685), Ak2 (103730901), Ak4 (103732472), Ak8 (103742875), 103742876, Ak5 (103746463), 108491028; adenylate kinase: Ak6 (103738724); adenylate/nucleoside-diphosphate kinase: Ak9.
AMP <=> IMP. AMP + H2O <=> IMP + Ammonia (R00181, EC 3.5.4.6). Catalysed by AMP deaminase: Ampd1 (103734937), Ampd2 (103747833), Ampd3 (103750401).
IMP <=> 1-(5'-Phosphoribosyl)-5-formamido-4-imidazolecarboxamide. IMP + H2O <=> 1-(5'-Phosphoribosyl)-5-formamido-4-imidazolecarboxamide (R01127, EC 3.5.4.10). Catalysed by phosphoribosylaminoimidazolecarboxamide formyltransferase / IMP cyclohydrolase: Atic (103727692).
IMP <=> Xanthosine 5'-phosphate. IMP + NAD+ + H2O <=> Xanthosine 5'-phosphate + NADH + H+ (R01130, EC 1.1.1.205). Catalysed by IMP dehydrogenase: Impdh1 (103744564), Impdh2 (103750205).
Xanthosine 5'-phosphate <=> Xanthine. Xanthosine 5'-phosphate + Diphosphate <=> Xanthine + 5-Phospho-alpha-D-ribose 1-diphosphate (R02142, EC 2.4.2.8). Catalysed by hypoxanthine phosphoribosyltransferase: Hprt1 (103728778).
Xanthosine 5'-phosphate <=> Xanthosine. Xanthosine 5'-phosphate + H2O <=> Xanthosine + Orthophosphate (R02719, EC 3.1.3.5). Catalysed by 5'-nucleotidase: 103724587, Nt5c1b (103726583), Nt5c (103732743), Nt5c1a (103736698), Nt5dc4 (103739903), Nt5m (103743391), Nt5c2 (103744036); 5'-nucleotidase: Nt5e (103732145).
Xanthosine <=> Xanthine. Xanthosine + Orthophosphate <=> Xanthine + alpha-D-Ribose 1-phosphate (R02297, EC 2.4.2.1). Catalysed by purine-nucleoside phosphorylase: Pnp (103733664).
AMP <=> ADP. Nucleoside triphosphate + AMP <=> NDP + ADP (R00333, EC 2.7.4.10). Catalysed by nucleoside-triphosphate--adenylate kinase: Ak3 (103740983).
L-Asparagine <=> L-Aspartate. L-Asparagine + H2O <=> L-Aspartate + Ammonia (R00485, EC 3.5.1.1). Catalysed by L-asparaginase / beta-aspartyl-peptidase: Asrgl1 (103737690).
Sulfate <=> Adenylyl sulfate. ATP + Sulfate <=> Diphosphate + Adenylyl sulfate (R00529, EC 2.7.7.4). Catalysed by 3'-phosphoadenosine 5'-phosphosulfate synthase: Papss2 (103738049), Papss1 (103744697).
L-Asparagine <=> L-Aspartate. ATP + L-Aspartate + L-Glutamine + H2O <=> AMP + Diphosphate + L-Asparagine + L-Glutamate (R00578, EC 6.3.5.4). Catalysed by asparagine synthase (glutamine-hydrolysing): Asns (103751707).
N-Acetylornithine <=> L-Ornithine. N-Acetylornithine + H2O <=> Acetate + L-Ornithine (R00669, EC 3.5.1.14). Catalysed by aminoacylase: Acy1 (103747435).
(S)-Lactate <=> Pyruvate. (S)-Lactate + NAD+ <=> Pyruvate + NADH + H+ (R00703, EC 1.1.1.27). Catalysed by L-lactate dehydrogenase: Ldha (103732966), 103732974, 103739303, Ldhb (103748808).
Ethanol <=> Acetaldehyde. Ethanol + NADP+ <=> Acetaldehyde + NADPH + H+ (R00746, EC 1.1.1.2). Catalysed by alcohol dehydrogenase (NADP+): 103728426, Akr1a1 (103737782).
Ethanol <=> Acetaldehyde. Ethanol + NAD+ <=> Acetaldehyde + NADH + H+ (R00754, EC 1.1.1.1). Catalysed by S-(hydroxymethyl)glutathione dehydrogenase / alcohol dehydrogenase: Adh5 (103728053); alcohol dehydrogenase 1/7: Adh1c (103728047), 103728080; alcohol dehydrogenase 6: 103728050.
5-Phosphoribosylamine <=> 5-Phospho-alpha-D-ribose 1-diphosphate. 5-Phosphoribosylamine + Diphosphate + L-Glutamate <=> L-Glutamine + 5-Phospho-alpha-D-ribose 1-diphosphate + H2O (R01072, EC 2.4.2.14). Catalysed by amidophosphoribosyltransferase: Ppat (103734379).
L-Leucine <=> 4-Methyl-2-oxopentanoate. L-Leucine + 2-Oxoglutarate <=> 4-Methyl-2-oxopentanoate + L-Glutamate (R01090, EC 2.6.1.42). Catalysed by branched-chain amino acid aminotransferase: Bcat1, Bcat2.
Butanoyl-CoA <=> Crotonoyl-CoA. Butanoyl-CoA + FAD <=> FADH2 + Crotonoyl-CoA (R01175, EC 1.3.3.6, 1.3.8.1, 1.3.8.7). Catalysed by acyl-CoA oxidase: Acox1, Acox3; butyryl-CoA dehydrogenase: Acads (103740119); acyl-CoA dehydrogenase: Acadm (103746470); short-chain 2-methylacyl-CoA dehydrogenase: Acadsb (103729261).
alpha-D-Glucose <=> beta-D-Glucose (R01602, EC 5.1.3.3). Catalysed by aldose 1-epimerase: Galm (103732807).
beta-D-Glucose <=> beta-D-Glucose 6-phosphate. ATP + beta-D-Glucose <=> ADP + beta-D-Glucose 6-phosphate (R01600, EC 2.7.1.1, 2.7.1.2). Catalysed by hexokinase: Hk2, Hk1, Hkdc1, Hk3; glucokinase: Gck.
beta-D-Glucose <=> beta-D-Glucose 6-phosphate. beta-D-Glucose + ADP <=> beta-D-Glucose 6-phosphate + AMP (R09086, EC 2.7.1.147). Catalysed by ADP-dependent glucokinase: Adpgk (103736851).
alpha-D-Glucose <=> alpha-D-Glucose 6-phosphate. ATP + alpha-D-Glucose <=> ADP + alpha-D-Glucose 6-phosphate (R01786, EC 2.7.1.1, 2.7.1.2). Catalysed by hexokinase: Hk2, Hk1, Hkdc1, Hk3; glucokinase: Gck.
(S)-3-Hydroxybutanoyl-CoA <=> Acetoacetyl-CoA. (S)-3-Hydroxybutanoyl-CoA + NAD+ <=> Acetoacetyl-CoA + NADH + H+ (R01975, EC 1.1.1.35). Catalysed by 3-hydroxyacyl-CoA dehydrogenase: Hadh (103742549); enoyl-CoA hydratase / 3-hydroxyacyl-CoA dehydrogenase / 3,2-trans-enoyl-CoA isomerase: Ehhadh (103732668).
2-Hexaprenyl-3-methyl-5-hydroxy-6-methoxy-1,4-benzoquinone <=> Ubiquinone-6. 2-Hexaprenyl-3-methyl-5-hydroxy-6-methoxy-1,4-benzoquinone + S-Adenosyl-L-methionine <=> Ubiquinone-6 + S-Adenosyl-L-homocysteine (R02175, EC 2.1.1.64). Catalysed by polyprenyldihydroxybenzoate methyltransferase / 3-demethylubiquinol 3-O-methyltransferase: Coq3.
Bilirubin <=> Bilirubin beta-diglucuronide. 2 UDP-glucuronate + Bilirubin <=> 2 UDP + Bilirubin beta-diglucuronide (R02389, EC 2.4.1.17). Catalysed by glucuronosyltransferase: 103725531, 103725532, 103731120, 103731152, 103731167, 103731173, 103731320, 103733793, 103735258, 103739357, 103739359, 103739868, 103741264, 103742355, 108490920.
Bilirubin beta-diglucuronide <=> D-Urobilinogen. Bilirubin beta-diglucuronide + 2 H2O + 3 Reduced acceptor <=> D-Urobilinogen + 2 D-Glucuronate + 3 Acceptor (R04979, EC 3.2.1.31). Catalysed by beta-glucuronidase: Gusb (103738948).
Bilirubin <=> Biliverdin. Bilirubin + NAD+ <=> Biliverdin + NADH + H+ (R02391, EC 1.3.1.24). Catalysed by biliverdin reductase: Blvra (103733050); biliverdin reductase / flavin reductase: Blvrb (103750766).
Bilirubin <=> Biliverdin. Bilirubin + NADP+ <=> Biliverdin + NADPH + H+ (R02393, EC 1.3.1.24). Catalysed by biliverdin reductase: Blvra; biliverdin reductase / flavin reductase: Blvrb.
Prunasin <=> Mandelonitrile. Prunasin + H2O <=> Mandelonitrile + D-Glucose (R02558, EC 3.2.1.21). Catalysed by beta-glucosidase: 103737500.
Long-chain acyl-CoA <=> Long-chain fatty acid. Long-chain acyl-CoA + H2O <=> Long-chain fatty acid + CoA (R09450, EC 3.1.2.2). Catalysed by acyl-coenzyme A thioesterase 1/2/4: 103747382, 103747383, 103747384, 103747385; acyl-coenzyme A thioesterase THEM4: Them4 (103730047); acyl-coenzyme A thioesterase 7: Acot7 (103725124); acyl-coenzyme A thioesterase THEM5: Them5 (103730048).
Long-chain acyl-CoA <=> Long-chain alcohol. Long-chain acyl-CoA + 2 NADPH + 2 H+ <=> Long-chain alcohol + 2 NADP+ + CoA (R10104, EC 1.2.1.84). Catalysed by alcohol-forming fatty acyl-CoA reductase: Far2 (103737780), Far1 (103750421).
Prunasin <=> Amygdalin. Prunasin + D-Glucose <=> Amygdalin + H2O (R02985, EC 3.2.1.21). Catalysed by beta-glucosidase: 103737500.
(S)-3-Hydroxybutanoyl-CoA <=> Crotonoyl-CoA. (S)-3-Hydroxybutanoyl-CoA <=> Crotonoyl-CoA + H2O (R03026, EC 4.2.1.17). Catalysed by enoyl-CoA hydratase: Echs1 (103725841); enoyl-CoA hydratase / 3-hydroxyacyl-CoA dehydrogenase / 3,2-trans-enoyl-CoA isomerase: Ehhadh; enoyl-CoA hydratase / long-chain 3-hydroxyacyl-CoA dehydrogenase: Hadha (103735655).
(S)-2-Methylbutanoyl-CoA <=> 2-Methylbut-2-enoyl-CoA. (S)-2-Methylbutanoyl-CoA + Acceptor <=> 2-Methylbut-2-enoyl-CoA + Reduced acceptor (R03172, EC 1.3.8.1, 1.3.8.5, 1.3.8.7). Catalysed by butyryl-CoA dehydrogenase: Acads; acyl-CoA dehydrogenase: Acadm; short-chain 2-methylacyl-CoA dehydrogenase: Acadsb.
Lathosterol <=> 5alpha-Cholest-8-en-3beta-ol (R03353, EC 5.3.3.5). Catalysed by cholestenol Delta-isomerase: Ebp.
Calcidiol <=> Vitamin D3. Calcidiol + [Oxidized NADPH---hemoprotein reductase] + H2O <=> Vitamin D3 + [Reduced NADPH---hemoprotein reductase] + Oxygen (R03611, EC 1.14.14.24). Catalysed by vitamin D 25-hydroxylase: 103750427.
5-Phosphoribosylamine <=> 5'-Phosphoribosylglycinamide. ATP + 5-Phosphoribosylamine + Glycine <=> ADP + Orthophosphate + 5'-Phosphoribosylglycinamide (R04144, EC 6.3.4.13). Catalysed by phosphoribosylamine--glycine ligase / phosphoribosylglycinamide formyltransferase / phosphoribosylformylglycinamidine cyclo-ligase: Gart (103736448).
5'-Phosphoribosylglycinamide <=> 5'-Phosphoribosyl-N-formylglycinamide. 10-Formyltetrahydrofolate + 5'-Phosphoribosylglycinamide <=> Tetrahydrofolate + 5'-Phosphoribosyl-N-formylglycinamide (R04325, EC 2.1.2.2). Catalysed by phosphoribosylamine--glycine ligase / phosphoribosylglycinamide formyltransferase / phosphoribosylformylglycinamidine cyclo-ligase: Gart.
5'-Phosphoribosyl-N-formylglycinamide <=> 2-(Formamido)-N1-(5'-phosphoribosyl)acetamidine. ATP + 5'-Phosphoribosyl-N-formylglycinamide + L-Glutamine + H2O <=> ADP + Orthophosphate + 2-(Formamido)-N1-(5'-phosphoribosyl)acetamidine + L-Glutamate (R04463, EC 6.3.5.3). Catalysed by phosphoribosylformylglycinamidine synthase: Pfas (103752092).
2-(Formamido)-N1-(5'-phosphoribosyl)acetamidine <=> Aminoimidazole ribotide. ATP + 2-(Formamido)-N1-(5'-phosphoribosyl)acetamidine <=> ADP + Orthophosphate + Aminoimidazole ribotide (R04208, EC 6.3.3.1). Catalysed by phosphoribosylamine--glycine ligase / phosphoribosylglycinamide formyltransferase / phosphoribosylformylglycinamidine cyclo-ligase: Gart.
1-(5-Phospho-D-ribosyl)-5-amino-4-imidazolecarboxylate <=> Aminoimidazole ribotide. 1-(5-Phospho-D-ribosyl)-5-amino-4-imidazolecarboxylate <=> Aminoimidazole ribotide + CO2 (R04209, EC 4.1.1.21). Catalysed by phosphoribosylaminoimidazole carboxylase / phosphoribosylaminoimidazole-succinocarboxamide synthase: Paics (103734378).
1-(5-Phospho-D-ribosyl)-5-amino-4-imidazolecarboxylate <=> 1-(5'-Phosphoribosyl)-5-amino-4-(N-succinocarboxamide)-imidazole. ATP + 1-(5-Phospho-D-ribosyl)-5-amino-4-imidazolecarboxylate + L-Aspartate <=> ADP + Orthophosphate + 1-(5'-Phosphoribosyl)-5-amino-4-(N-succinocarboxamide)-imidazole (R04591, EC 6.3.2.6). Catalysed by phosphoribosylaminoimidazole carboxylase / phosphoribosylaminoimidazole-succinocarboxamide synthase: Paics.
1-(5'-Phosphoribosyl)-5-amino-4-(N-succinocarboxamide)-imidazole <=> 1-(5'-Phosphoribosyl)-5-amino-4-imidazolecarboxamide. 1-(5'-Phosphoribosyl)-5-amino-4-(N-succinocarboxamide)-imidazole <=> Fumarate + 1-(5'-Phosphoribosyl)-5-amino-4-imidazolecarboxamide (R04559, EC 4.3.2.2). Catalysed by adenylosuccinate lyase: Adsl (103734290).
1-(5'-Phosphoribosyl)-5-amino-4-imidazolecarboxamide <=> 1-(5'-Phosphoribosyl)-5-formamido-4-imidazolecarboxamide. 10-Formyltetrahydrofolate + 1-(5'-Phosphoribosyl)-5-amino-4-imidazolecarboxamide <=> Tetrahydrofolate + 1-(5'-Phosphoribosyl)-5-formamido-4-imidazolecarboxamide (R04560, EC 2.1.2.3). Catalysed by phosphoribosylaminoimidazolecarboxamide formyltransferase / IMP cyclohydrolase: Atic.
(2S,3S)-3-Hydroxy-2-methylbutanoyl-CoA <=> 2-Methylacetoacetyl-CoA. (2S,3S)-3-Hydroxy-2-methylbutanoyl-CoA + NAD+ <=> 2-Methylacetoacetyl-CoA + NADH + H+ (R04203, EC 1.1.1.178, 1.1.1.35). Catalysed by 3-hydroxyacyl-CoA dehydrogenase: Hadh; enoyl-CoA hydratase / 3-hydroxyacyl-CoA dehydrogenase / 3,2-trans-enoyl-CoA isomerase: Ehhadh; 3-hydroxyacyl-CoA dehydrogenase / 3-hydroxy-2-methylbutyryl-CoA dehydrogenase: Hsd17b10 (103747316).
(2S,3S)-3-Hydroxy-2-methylbutanoyl-CoA <=> 2-Methylbut-2-enoyl-CoA. (2S,3S)-3-Hydroxy-2-methylbutanoyl-CoA <=> 2-Methylbut-2-enoyl-CoA + H2O (R04204, EC 4.2.1.17). Catalysed by enoyl-CoA hydratase: Echs1; enoyl-CoA hydratase / 3-hydroxyacyl-CoA dehydrogenase / 3,2-trans-enoyl-CoA isomerase: Ehhadh; enoyl-CoA hydratase / long-chain 3-hydroxyacyl-CoA dehydrogenase: Hadha.
Lathosterol <=> 7-Dehydrocholesterol. Lathosterol + 2 Ferrocytochrome b5 + Oxygen + 2 H+ <=> 7-Dehydrocholesterol + 2 Ferricytochrome b5 + 2 H2O (R07215, EC 1.14.19.20). Catalysed by Delta7-sterol 5-desaturase: Sc5d.
1,7-Dimethylxanthine <=> Caffeine. Caffeine + NADPH + Oxygen + H+ <=> 1,7-Dimethylxanthine + NADP+ + Formaldehyde + H2O (R07939, EC 1.14.14.1). Catalysed by cytochrome P450 family 1 subfamily A2: 103736875.
1,7-Dimethylxanthine <=> 5-Acetylamino-6-formylamino-3-methyluracil (R07940, EC 2.3.1.5). Catalysed by arylamine N-acetyltransferase: 103745801, 103745803, 103745813.
1,7-Dimethylxanthine <=> 1,7-Dimethyluric acid. 1,7-Dimethylxanthine + Oxygen + H2O <=> 1,7-Dimethyluric acid + Hydrogen peroxide (R07977, EC 1.17.3.2). Catalysed by xanthine dehydrogenase/oxidase: Xdh (103748365).
alpha-D-Glucose <=> alpha-D-Glucose 6-phosphate. alpha-D-Glucose + ADP <=> alpha-D-Glucose 6-phosphate + AMP (R09085, EC 2.7.1.147). Catalysed by ADP-dependent glucokinase: Adpgk.
Very-long-chain (3R)-3-hydroxyacyl-CoA <=> Very-long-chain 3-oxoacyl-CoA. Very-long-chain (3R)-3-hydroxyacyl-CoA + NADP+ <=> Very-long-chain 3-oxoacyl-CoA + NADPH + H+ (R10826, EC 1.1.1.330). Catalysed by 17beta-estradiol 17-dehydrogenase / very-long-chain 3-oxoacyl-CoA reductase: Hsd17b12 (103746669).
Very-long-chain (3R)-3-hydroxyacyl-CoA <=> Very-long-chain trans-2,3-dehydroacyl-CoA. Very-long-chain (3R)-3-hydroxyacyl-CoA <=> Very-long-chain trans-2,3-dehydroacyl-CoA + H2O (R10827, EC 4.2.1.134). Catalysed by very-long-chain (3R)-3-hydroxyacyl-CoA dehydratase: Hacd1 (103734827), Hacd3 (103736789), Hacd2 (103741991), Hacd4 (103743953).
Very-long-chain trans-2,3-dehydroacyl-CoA <=> Very-long-chain acyl-CoA. Very-long-chain acyl-CoA + NADP+ <=> Very-long-chain trans-2,3-dehydroacyl-CoA + NADPH + H+ (R10828, EC 1.3.1.93). Catalysed by very-long-chain enoyl-CoA reductase: Tecr (103751841).
UDP-glucose <=> D-Glucose 1-phosphate. UDP-glucose + H2O <=> UMP + D-Glucose 1-phosphate (R00287, EC 3.6.1.9). Catalysed by ectonucleotide pyrophosphatase/phosphodiesterase family member 1/3: Enpp1 (103724963), Enpp3 (103724964).
UDP-glucose <=> D-Glucose 1-phosphate. UTP + D-Glucose 1-phosphate <=> Diphosphate + UDP-glucose (R00289, EC 2.7.7.9). Catalysed by UTP--glucose-1-phosphate uridylyltransferase: Ugp2 (103748092).
UDP-glucose <=> Amylose. UDP-glucose + Amylose <=> UDP + Amylose (R00292, EC 2.4.1.11). Catalysed by glycogen synthase: Gys1 (103743640), Gys2 (103748807); glycogenin: Gyg1 (103745990).
D-Fructose <=> D-Fructose 6-phosphate. ATP + D-Fructose <=> ADP + D-Fructose 6-phosphate (R00760, EC 2.7.1.1). Catalysed by hexokinase: Hk2, Hk1, Hkdc1, Hk3.
Sucrose <=> D-Fructose. Sucrose + H2O <=> D-Fructose + D-Glucose (R00801, EC 3.2.1.10, 3.2.1.20, 3.2.1.48). Catalysed by sucrase-isomaltase: Si (103731721); maltase-glucoamylase: Mgam2 (103724791), Mgam (103726140); lysosomal alpha-glucosidase: Gaa (103730596); neutral alpha-glucosidase C: Ganc (103744950).
(S)-3-Methyl-2-oxopentanoic acid + Enzyme N6-(lipoyl)lysine <=> [Dihydrolipoyllysine-residue (2-methylpropanoyl)transferase] S-(2-methylbutanoyl)dihydrolipoyllysine + CO2 (R04225, EC 1.2.4.4). Catalysed by 2-oxoisovalerate dehydrogenase E1 component subunit alpha: Bckdha (103751518).
Episterol + 2 Ferrocytochrome b5 + Oxygen + 2 H+ <=> 5,7,24(28)-Ergostatrienol + 2 Ferricytochrome b5 + 2 H2O (R07505). Catalysed by Delta7-sterol 5-desaturase: Sc5d.
Enzyme N6-(dihydrolipoyl)lysine + NAD+ <=> Enzyme N6-(lipoyl)lysine + NADH + H+ (R07618, EC 1.8.1.4). Catalysed by dihydrolipoyl dehydrogenase: Dld.

## Other genes on the map
Pdhx (103749500): dihydrolipoamide dehydrogenase-binding protein of pyruvate dehydrogenase complex [K13997]
Bpnt2 (103734175): inositol monophosphatase domain containing 1 [K15759; EC 3.1.3.7]

## Modules complete in this genome
C10-C20 isoprenoid biosynthesis, non-plant eukaryotes (M00367)
C5 isoprenoid biosynthesis, mevalonate pathway (M00095)
Heme biosynthesis, animals and fungi, glycine => heme (M00868)
